1292.160 (emmamglass/PATHGENN): Fatty acid elongation
Organism: Staphylococcus warneri
8 reactions and 2 genes.
The model file names no subsystems; reactions are grouped by the subsystem or pathway that their identifiers have in BiGG, VMH, KEGG or MetaCyc, so a group may be only a fragment of its pathway.
Identifiers like dex:HWD60_13890 are KEGG genes, often of other species, which seem to stand in for this genome's matching genes.

- (S)-Hydroxyoctanoyl-CoA ⇌ (2E)-Octenoyl-CoA + H2O in the cytosol. Enoyl-Coa Hydratase (C8:0) (EC 4.2.1.17, 4.2.1.74), encoded by dex:HWD60_13890.
- (S)-Hydroxyhexanoyl-CoA ⇌ (2E)-Hexenoyl-CoA + H2O in the cytosol. Enoyl-Coa Hydratase (C6:0) (EC 4.2.1.-, 4.2.1.17, 4.2.1.74), encoded by dex:HWD60_13890.
- (S)-3-Hydroxytetradecanoyl-CoA ⇌ (2E)-Tetradecenoyl-CoA + H2O in the cytosol. Enoyl-Coa Hydratase (C14:0) (EC 4.2.1.17, 4.2.1.74), encoded by dex:HWD60_13890.
- (S)-3-Hydroxydodecanoyl-CoA ⇌ (2E)-Dodecenoyl-CoA + H2O in the cytosol. Enoyl-Coa Hydratase (C12:0) (EC 4.2.1.17, 4.2.1.74), encoded by dex:HWD60_13890.
- (S)-Hydroxydecanoyl-CoA ⇌ (2E)-Decenoyl-CoA + H2O in the cytosol. Enoyl-Coa Hydratase (C10:0) (EC 4.2.1.17, 4.2.1.74), encoded by dex:HWD60_13890.
- (S)-3-Hydroxyacyl-CoA ⇌ trans-2-Enoyl-CoA + H2O in the cytosol. (3S)-3-Hydroxyacyl-CoA hydro-lyase (EC 4.2.1.-, 4.2.1.134, 4.2.1.17), encoded by dex:HWD60_13890.
- (S)-3-Hydroxyhexadecanoyl-CoA ⇌ (2E)-Hexadecenoyl-CoA + H2O in the cytosol. Enoyl-Coa Hydratase (C16:0) (EC 4.2.1.17, 4.2.1.74), encoded by dex:HWD60_13890.
- Butyryl-CoA + Acetyl-CoA ⇌ 3-Oxohexanoyl-CoA + CoA in the cytosol. Acetyl-Coa C-Acyltransferase, Putative / 3-Ketoacyl-Coa Thiolase, Putative (EC 2.3.1.16, 2.3.1.9), encoded by sdo:SD1155_04510.

Genes: dex:HWD60_13890, sdo:SD1155_04510